Glutamate metabolism in Paludibacter jiangxiensis NM7
Subsystem of EMBL GEMs Paludibacter jiangxiensis NM7, a genome-scale metabolic model of Paludibacter jiangxiensis NM7. It holds 6 reactions and 8 genes.
The model file names no subsystems; reactions are grouped by the subsystem or pathway that their identifiers have in BiGG, VMH, KEGG or MetaCyc, so a group may be only a fragment of its pathway.

- L-Glutamine + H2O -> L-Glutamate + Ammonium in the periplasm. Glutaminase (EC 6.3.5.5), encoded by WP_068701027.1.
- ATP + L-Glutamate + Ammonium -> ADP + L-Glutamine + H+ + Phosphate in the cytosol. Glutamine synthetase (EC 6.3.1.2), encoded by WP_068701453.1 or WP_068702692.1.
- 2-Oxoglutarate + L-Glutamine + H+ + NADPH -> 2 L-Glutamate + NADP+ in the cytosol. Glutamate synthase (NADPH) (EC 1.4.1.13), encoded by WP_068701142.1 and WP_068701143.1.
- L-Glutamate + H+ -> 4-Aminobutanoate + CO2 in the cytosol. Glutamate Decarboxylase (EC 4.1.1.15), encoded by WP_068702899.1.
- L-Glutamate + H2O + NAD+ -> 2-Oxoglutarate + H+ + NADH + Ammonium in the cytosol. Glutamate dehydrogenase  NAD (EC 1.4.1.4), encoded by WP_068705896.1.
- L-Glutamate + H2O + NADP+ <-> 2-Oxoglutarate + H+ + NADPH + Ammonium in the cytosol. Glutamate dehydrogenase (NADP) (EC 1.4.1.4), encoded by WP_068703951.1 or WP_068705896.1.